Biosynthesis of unsaturated fatty acids in Saccharomyces cerevisiae S288C
Subsystem of ecYeastGEM_Std (SysBioChalmers/workshops), a genome-scale metabolic model of Saccharomyces cerevisiae S288C. It holds 92 reactions and 11 genes.

1. acetyl-CoA C-acyltransferase (palmitoyl-CoA) (No1)
   3-oxooctadecanoyl-CoA [peroxisome] + CoA [peroxisome] + 1.8769e-05 prot_P27796 [cytoplasm] → acetyl-CoA [peroxisome] + palmitoyl-CoA [peroxisome]
   Genes: POT1

2. acyl-CoA oxidase (hexadecanoyl-CoA) (No1)
   oxygen [peroxisome] + palmitoyl-CoA [peroxisome] + 3.5613e-06 prot_P13711 [cytoplasm] → hexadec-2-enoyl-CoA [peroxisome] + hydrogen peroxide [peroxisome]
   Genes: POX1

3. peroxisomal acyl-CoA thioesterase (No1)
   H2O [peroxisome] + palmitoyl-CoA [peroxisome] + 0.0075075 prot_P41903 [cytoplasm] → CoA [peroxisome] + H+ [peroxisome] + palmitate [peroxisome]
   Genes: TES1

4. acetyl-CoA C-acyltransferase (tetracosanoyl-CoA) (No1)
   3-oxohexacosanoyl-CoA [peroxisome] + CoA [peroxisome] + 1.8769e-05 prot_P27796 [cytoplasm] → acetyl-CoA [peroxisome] + tetracosanoyl-CoA [peroxisome]
   Genes: POT1

5. acyl-CoA oxidase (tetracosanoyl-CoA) (No1)
   oxygen [peroxisome] + tetracosanoyl-CoA [peroxisome] + 3.2337e-05 prot_P13711 [cytoplasm] → hydrogen peroxide [peroxisome] + trans-tetracos-2-enoyl-CoA [peroxisome]
   Genes: POX1

6. acetyl-CoA C-acyltransferase (myristoyl-CoA) (No1)
   3-oxopalmitoyl-CoA [peroxisome] + CoA [peroxisome] + 1.8769e-05 prot_P27796 [cytoplasm] → acetyl-CoA [peroxisome] + myristoyl-CoA [peroxisome]
   Genes: POT1

7. acyl-CoA oxidase (tetradecanoyl-CoA) (No1)
   myristoyl-CoA [peroxisome] + oxygen [peroxisome] + 3.2337e-05 prot_P13711 [cytoplasm] → hydrogen peroxide [peroxisome] + trans-tetradec-2-enoyl-CoA [peroxisome]
   Genes: POX1

8. peroxisomal acyl-CoA thioesterase (No1)
   H2O [peroxisome] + myristoyl-CoA [peroxisome] + 3.1214e-06 prot_P41903 [cytoplasm] → CoA [peroxisome] + H+ [peroxisome] + myristate [peroxisome]
   Genes: TES1

9. acetyl-CoA C-acyltransferase (lauroyl-CoA) (No1)
   3-oxotetradecanoyl-CoA [peroxisome] + CoA [peroxisome] + 1.8769e-05 prot_P27796 [cytoplasm] → acetyl-CoA [peroxisome] + lauroyl-CoA [peroxisome]
   Genes: POT1

10. acyl-CoA oxidase (dodecanoyl-CoA) (No1)
   lauroyl-CoA [peroxisome] + oxygen [peroxisome] + 3.2337e-05 prot_P13711 [cytoplasm] → hydrogen peroxide [peroxisome] + trans-dodec-2-enoyl-CoA [peroxisome]
   Genes: POX1

11. peroxisomal acyl-CoA thioesterase (No1)
   H2O [peroxisome] + lauroyl-CoA [peroxisome] + 2.7421e-05 prot_P41903 [cytoplasm] → CoA [peroxisome] + H+ [peroxisome] + laurate [peroxisome]
   Genes: TES1

12. acetyl-CoA C-acyltransferase (octanoyl-CoA) (No1)
   3-oxodecanoyl-CoA [peroxisome] + CoA [peroxisome] + 1.8769e-05 prot_P27796 [cytoplasm] → acetyl-CoA [peroxisome] + octanoyl-CoA [peroxisome]
   Genes: POT1

13. peroxisomal acyl-CoA thioesterase (No1)
   H2O [peroxisome] + octanoyl-CoA [peroxisome] + 3.1214e-06 prot_P41903 [cytoplasm] → CoA [peroxisome] + H+ [peroxisome] + octanoate [peroxisome]
   Genes: TES1

14. acyl-CoA oxidase (octanoyl-CoA) (No1)
   octanoyl-CoA [peroxisome] + oxygen [peroxisome] + 8.0051e-05 prot_P13711 [cytoplasm] → hydrogen peroxide [peroxisome] + trans-oct-2-enoyl-CoA [peroxisome]
   Genes: POX1

15. acetyl-CoA C-acyltransferase (decanoyl-CoA) (No1)
   3-oxolauroyl-CoA [peroxisome] + CoA [peroxisome] + 1.8769e-05 prot_P27796 [cytoplasm] → acetyl-CoA [peroxisome] + decanoyl-CoA [peroxisome]
   Genes: POT1

16. acyl-CoA oxidase (decanoyl-CoA) (No1)
   decanoyl-CoA [peroxisome] + oxygen [peroxisome] + 0.00018155 prot_P13711 [cytoplasm] → hydrogen peroxide [peroxisome] + trans-dec-2-enoyl-CoA [peroxisome]
   Genes: POX1

17. peroxisomal acyl-CoA thioesterase (No1)
   decanoyl-CoA [peroxisome] + H2O [peroxisome] + 3.1214e-06 prot_P41903 [cytoplasm] → CoA [peroxisome] + decanoate [peroxisome] + H+ [peroxisome]
   Genes: TES1

18. acyl-CoA oxidase (hexacosanoyl-CoA) (No1)
   hexacosanoyl-CoA [peroxisome] + oxygen [peroxisome] + 3.2337e-05 prot_P13711 [cytoplasm] → hydrogen peroxide [peroxisome] + trans-hexacos-2-enoyl-CoA [peroxisome]
   Genes: POX1

19. 3-oxoacyl-ACP reductase (3-hydroxybutanoyl-ACP) (No1)
   H+ [mitochondrion] + NADPH [mitochondrion] + acetoacetyl-ACP [mitochondrion] + 2.3641e-06 prot_P35731 [cytoplasm] → NADP(+) [mitochondrion] + 3-hydroxybutanoyl-ACP [mitochondrion]
   Genes: OAR1

20. 3-oxoacyl-ACP reductase (3-hydroxyhexanoyl-ACP) (No1)
   H+ [mitochondrion] + NADPH [mitochondrion] + 3-oxo-hexanoyl-ACP [mitochondrion] + 2.3641e-06 prot_P35731 [cytoplasm] → NADP(+) [mitochondrion] + 3-hydroxyhexanoyl-ACP [mitochondrion]
   Genes: OAR1

21. 3-oxoacyl-ACP reductase (3-hydroxyoctanoyl-ACP) (No1)
   H+ [mitochondrion] + NADPH [mitochondrion] + 3-oxo-octanoyl-ACP [mitochondrion] + 2.3641e-06 prot_P35731 [cytoplasm] → NADP(+) [mitochondrion] + 3-hydroxyoctanoyl-ACP [mitochondrion]
   Genes: OAR1

22. elongase I (3-oxotetradecanoyl-CoA) (No1)
   lauroyl-CoA [endoplasmic reticulum membrane] + malonyl-CoA [endoplasmic reticulum membrane] + H+ [endoplasmic reticulum membrane] + 0.00010288 prot_P39540 [cytoplasm] → CO2 [endoplasmic reticulum membrane] + CoA [endoplasmic reticulum membrane] + 3-oxotetradecanoyl-CoA [endoplasmic reticulum membrane]
   Genes: ELO1

23. B-ketoacyl-CoA reductase ((S)-3-hydroxytetradecanoyl-CoA) (No1)
   H+ [endoplasmic reticulum membrane] + 3-oxotetradecanoyl-CoA [endoplasmic reticulum membrane] + NADPH [endoplasmic reticulum membrane] + 2.3641e-06 prot_P38286 [cytoplasm] → NADP(+) [endoplasmic reticulum membrane] + (S)-3-hydroxytetradecanoyl-CoA [endoplasmic reticulum membrane]
   Genes: IFA38

24. B-hydroxyacyl-CoA dehydratase (trans-tetradec-2-enoyl-CoA) (No1)
   (S)-3-hydroxytetradecanoyl-CoA [endoplasmic reticulum membrane] + 2.9551e-10 prot_P40857 [cytoplasm] → H2O [endoplasmic reticulum membrane] + trans-tetradec-2-enoyl-CoA [endoplasmic reticulum membrane]
   Genes: PHS1

25. trans-2-enoyl-CoA reductase (n-C14:0CoA) (No1)
   H+ [endoplasmic reticulum membrane] + NADPH [endoplasmic reticulum membrane] + trans-tetradec-2-enoyl-CoA [endoplasmic reticulum membrane] + 0.0064599 prot_Q99190 [cytoplasm] → myristoyl-CoA [endoplasmic reticulum membrane] + NADP(+) [endoplasmic reticulum membrane]
   Genes: TSC13

26. elongase I (3-oxopalmitoyl-CoA) (No1)
   malonyl-CoA [endoplasmic reticulum membrane] + H+ [endoplasmic reticulum membrane] + myristoyl-CoA [endoplasmic reticulum membrane] + 2.0129e-05 prot_P39540 [cytoplasm] → CO2 [endoplasmic reticulum membrane] + CoA [endoplasmic reticulum membrane] + 3-oxopalmitoyl-CoA [endoplasmic reticulum membrane]
   Genes: ELO1

27. B-ketoacyl-CoA reductase ((S)-3-hydroxypalmitoyl-CoA) (No1)
   H+ [endoplasmic reticulum membrane] + 3-oxopalmitoyl-CoA [endoplasmic reticulum membrane] + NADPH [endoplasmic reticulum membrane] + 2.3641e-06 prot_P38286 [cytoplasm] → NADP(+) [endoplasmic reticulum membrane] + (S)-3-hydroxypalmitoyl-CoA [endoplasmic reticulum membrane]
   Genes: IFA38

28. B-hydroxyacyl-CoA dehydratase (trans-hexadec-2-enoyl-CoA) (No1)
   (S)-3-hydroxypalmitoyl-CoA [endoplasmic reticulum membrane] + 2.9551e-10 prot_P40857 [cytoplasm] → H2O [endoplasmic reticulum membrane] + trans-hexadec-2-enoyl-CoA [endoplasmic reticulum membrane]
   Genes: PHS1

29. trans-2-enoyl-CoA reductase (n-C16:0CoA) (No1)
   H+ [endoplasmic reticulum membrane] + NADPH [endoplasmic reticulum membrane] + trans-hexadec-2-enoyl-CoA [endoplasmic reticulum membrane] + 0.0064599 prot_Q99190 [cytoplasm] → palmitoyl-CoA [endoplasmic reticulum membrane] + NADP(+) [endoplasmic reticulum membrane]
   Genes: TSC13

30. elongase II (3-oxooctadecanoyl-CoA) (No1)
   malonyl-CoA [endoplasmic reticulum membrane] + H+ [endoplasmic reticulum membrane] + palmitoyl-CoA [endoplasmic reticulum membrane] + 0.00010288 prot_P25358 [cytoplasm] → CO2 [endoplasmic reticulum membrane] + CoA [endoplasmic reticulum membrane] + 3-oxooctadecanoyl-CoA [endoplasmic reticulum membrane]
   Genes: ELO2

31. B-ketoacyl-CoA reductase (3-hydroxyoctadecanoyl-CoA) (No1)
   H+ [endoplasmic reticulum membrane] + 3-oxooctadecanoyl-CoA [endoplasmic reticulum membrane] + NADPH [endoplasmic reticulum membrane] + 2.3641e-06 prot_P38286 [cytoplasm] → NADP(+) [endoplasmic reticulum membrane] + 3-hydroxyoctadecanoyl-CoA [endoplasmic reticulum membrane]
   Genes: IFA38

32. B-hydroxyacyl-CoA dehydratase (trans-octadec-2-enoyl-CoA) (No1)
   3-hydroxyoctadecanoyl-CoA [endoplasmic reticulum membrane] + 2.9551e-10 prot_P40857 [cytoplasm] → H2O [endoplasmic reticulum membrane] + trans-octadec-2-enoyl-CoA [endoplasmic reticulum membrane]
   Genes: PHS1

33. trans-2-enoyl-CoA reductase (n-C18:0CoA) (No1)
   H+ [endoplasmic reticulum membrane] + NADPH [endoplasmic reticulum membrane] + trans-octadec-2-enoyl-CoA [endoplasmic reticulum membrane] + 0.0064599 prot_Q99190 [cytoplasm] → stearoyl-CoA [endoplasmic reticulum membrane] + NADP(+) [endoplasmic reticulum membrane]
   Genes: TSC13

34. elongase II or III (3-oxoicosanoyl-CoA) (arm)
   malonyl-CoA + H+ + stearoyl-CoA → pmet_r_2157  (endoplasmic reticulum membrane)
   Genes: ELO2 or ELO3

35. elongase II or III (3-oxoicosanoyl-CoA) (No1)
   0.00010288 prot_P25358 [cytoplasm] + pmet_r_2157 [endoplasmic reticulum membrane] → CO2 [endoplasmic reticulum membrane] + CoA [endoplasmic reticulum membrane] + 3-oxoicosanoyl-CoA [endoplasmic reticulum membrane]
   Genes: ELO2

36. B-ketoacyl-CoA reductase (3-hydroxyicosanoyl-CoA) (No1)
   H+ [endoplasmic reticulum membrane] + 3-oxoicosanoyl-CoA [endoplasmic reticulum membrane] + NADPH [endoplasmic reticulum membrane] + 2.3641e-06 prot_P38286 [cytoplasm] → NADP(+) [endoplasmic reticulum membrane] + 3-hydroxyicosanoyl-CoA [endoplasmic reticulum membrane]
   Genes: IFA38

37. B-hydroxyacyl-CoA dehydratase (trans-icos-2-enoyl-CoA) (No1)
   3-hydroxyicosanoyl-CoA [endoplasmic reticulum membrane] + 2.9551e-10 prot_P40857 [cytoplasm] → H2O [endoplasmic reticulum membrane] + trans-icos-2-enoyl-CoA [endoplasmic reticulum membrane]
   Genes: PHS1

38. trans-2-enoyl-CoA reductase (n-C20:0CoA) (No1)
   H+ [endoplasmic reticulum membrane] + NADPH [endoplasmic reticulum membrane] + trans-icos-2-enoyl-CoA [endoplasmic reticulum membrane] + 0.0064599 prot_Q99190 [cytoplasm] → icosanoyl-CoA [endoplasmic reticulum membrane] + NADP(+) [endoplasmic reticulum membrane]
   Genes: TSC13

39. elongase II or III (3-oxodocosanoyl-CoA) (arm)
   malonyl-CoA + H+ + icosanoyl-CoA → pmet_r_2158  (endoplasmic reticulum membrane)
   Genes: ELO2 or ELO3

40. elongase II or III (3-oxodocosanoyl-CoA) (No1)
   0.00010288 prot_P25358 [cytoplasm] + pmet_r_2158 [endoplasmic reticulum membrane] → CO2 [endoplasmic reticulum membrane] + CoA [endoplasmic reticulum membrane] + 3-oxodocosanoyl-CoA [endoplasmic reticulum membrane]
   Genes: ELO2

41. B-ketoacyl-CoA reductase (3-hydroxydocosanoyl-CoA) (No1)
   H+ [endoplasmic reticulum membrane] + 3-oxodocosanoyl-CoA [endoplasmic reticulum membrane] + NADPH [endoplasmic reticulum membrane] + 2.3641e-06 prot_P38286 [cytoplasm] → NADP(+) [endoplasmic reticulum membrane] + 3-hydroxydocosanoyl-CoA [endoplasmic reticulum membrane]
   Genes: IFA38

42. B-hydroxyacyl-CoA dehydratase (trans-docos-2-enoyl-CoA) (No1)
   3-hydroxydocosanoyl-CoA [endoplasmic reticulum membrane] + 2.9551e-10 prot_P40857 [cytoplasm] → H2O [endoplasmic reticulum membrane] + trans-docos-2-enoyl-CoA [endoplasmic reticulum membrane]
   Genes: PHS1

43. trans-2-enoyl-CoA reductase (n-C22:0CoA) (No1)
   H+ [endoplasmic reticulum membrane] + NADPH [endoplasmic reticulum membrane] + trans-docos-2-enoyl-CoA [endoplasmic reticulum membrane] + 0.0064599 prot_Q99190 [cytoplasm] → docosanoyl-CoA [endoplasmic reticulum membrane] + NADP(+) [endoplasmic reticulum membrane]
   Genes: TSC13

44. elongase II or III (3-oxotetracosanoyl-CoA) (arm)
   malonyl-CoA + H+ + docosanoyl-CoA → pmet_r_2159  (endoplasmic reticulum membrane)
   Genes: ELO2 or ELO3

45. elongase II or III (3-oxotetracosanoyl-CoA) (No1)
   0.00010288 prot_P25358 [cytoplasm] + pmet_r_2159 [endoplasmic reticulum membrane] → CO2 [endoplasmic reticulum membrane] + CoA [endoplasmic reticulum membrane] + 3-oxotetracosanoyl-CoA [endoplasmic reticulum membrane]
   Genes: ELO2

46. B-ketoacyl-CoA reductase (3-hydroxytetracosanoyl-CoA) (No1)
   H+ [endoplasmic reticulum membrane] + 3-oxotetracosanoyl-CoA [endoplasmic reticulum membrane] + NADPH [endoplasmic reticulum membrane] + 2.3641e-06 prot_P38286 [cytoplasm] → NADP(+) [endoplasmic reticulum membrane] + 3-hydroxytetracosanoyl-CoA [endoplasmic reticulum membrane]
   Genes: IFA38

47. B-hydroxyacyl-CoA dehydratase (trans-tetracos-2-enoyl-CoA) (No1)
   3-hydroxytetracosanoyl-CoA [endoplasmic reticulum membrane] + 2.9551e-10 prot_P40857 [cytoplasm] → H2O [endoplasmic reticulum membrane] + trans-tetracos-2-enoyl-CoA [endoplasmic reticulum membrane]
   Genes: PHS1

48. trans-2-enoyl-CoA reductase (n-C24:0CoA) (No1)
   H+ [endoplasmic reticulum membrane] + NADPH [endoplasmic reticulum membrane] + trans-tetracos-2-enoyl-CoA [endoplasmic reticulum membrane] + 0.0064599 prot_Q99190 [cytoplasm] → tetracosanoyl-CoA [endoplasmic reticulum membrane] + NADP(+) [endoplasmic reticulum membrane]
   Genes: TSC13

49. elongase III (3-oxohexacosanoyl-CoA) (No1)
   malonyl-CoA [endoplasmic reticulum membrane] + H+ [endoplasmic reticulum membrane] + tetracosanoyl-CoA [endoplasmic reticulum membrane] + 0.00010288 prot_P40319 [cytoplasm] → CO2 [endoplasmic reticulum membrane] + CoA [endoplasmic reticulum membrane] + 3-oxohexacosanoyl-CoA [endoplasmic reticulum membrane]
   Genes: ELO3

50. B-ketoacyl-CoA reductase ((S)-3-hydroxyhexacosanoyl-CoA) (No1)
   H+ [endoplasmic reticulum membrane] + 3-oxohexacosanoyl-CoA [endoplasmic reticulum membrane] + NADPH [endoplasmic reticulum membrane] + 2.3641e-06 prot_P38286 [cytoplasm] → NADP(+) [endoplasmic reticulum membrane] + (S)-3-hydroxyhexacosanoyl-CoA [endoplasmic reticulum membrane]
   Genes: IFA38

51. B-hydroxyacyl-CoA dehydratase (trans-hexacos-2-enoyl-CoA) (No1)
   (S)-3-hydroxyhexacosanoyl-CoA [endoplasmic reticulum membrane] + 2.9551e-10 prot_P40857 [cytoplasm] → H2O [endoplasmic reticulum membrane] + trans-hexacos-2-enoyl-CoA [endoplasmic reticulum membrane]
   Genes: PHS1

52. trans-2-enoyl-CoA reductase (n-C26:0CoA) (No1)
   H+ [endoplasmic reticulum membrane] + NADPH [endoplasmic reticulum membrane] + trans-hexacos-2-enoyl-CoA [endoplasmic reticulum membrane] + 0.0064599 prot_Q99190 [cytoplasm] → NADP(+) [endoplasmic reticulum membrane] + hexacosanoyl-CoA [endoplasmic reticulum membrane]
   Genes: TSC13

53. B-hydroxyacyl-CoA dehydratase (trans-hexacos-2-enoyl-CoA) (reversible) (No1)
   H2O [endoplasmic reticulum membrane] + trans-hexacos-2-enoyl-CoA [endoplasmic reticulum membrane] + 2.9551e-10 prot_P40857 [cytoplasm] → (S)-3-hydroxyhexacosanoyl-CoA [endoplasmic reticulum membrane]
   Genes: PHS1

54. B-hydroxyacyl-CoA dehydratase (trans-tetracos-2-enoyl-CoA) (reversible) (No1)
   H2O [endoplasmic reticulum membrane] + trans-tetracos-2-enoyl-CoA [endoplasmic reticulum membrane] + 2.9551e-10 prot_P40857 [cytoplasm] → 3-hydroxytetracosanoyl-CoA [endoplasmic reticulum membrane]
   Genes: PHS1

55. elongase II or III (3-oxotetracosanoyl-CoA) (No2)
   0.00010288 prot_P40319 [cytoplasm] + pmet_r_2159 [endoplasmic reticulum membrane] → CO2 [endoplasmic reticulum membrane] + CoA [endoplasmic reticulum membrane] + 3-oxotetracosanoyl-CoA [endoplasmic reticulum membrane]
   Genes: ELO3

56. B-hydroxyacyl-CoA dehydratase (trans-docos-2-enoyl-CoA) (reversible) (No1)
   H2O [endoplasmic reticulum membrane] + trans-docos-2-enoyl-CoA [endoplasmic reticulum membrane] + 2.9551e-10 prot_P40857 [cytoplasm] → 3-hydroxydocosanoyl-CoA [endoplasmic reticulum membrane]
   Genes: PHS1

57. elongase II or III (3-oxodocosanoyl-CoA) (No2)
   0.00010288 prot_P40319 [cytoplasm] + pmet_r_2158 [endoplasmic reticulum membrane] → CO2 [endoplasmic reticulum membrane] + CoA [endoplasmic reticulum membrane] + 3-oxodocosanoyl-CoA [endoplasmic reticulum membrane]
   Genes: ELO3

58. B-hydroxyacyl-CoA dehydratase (trans-icos-2-enoyl-CoA) (reversible) (No1)
   H2O [endoplasmic reticulum membrane] + trans-icos-2-enoyl-CoA [endoplasmic reticulum membrane] + 2.9551e-10 prot_P40857 [cytoplasm] → 3-hydroxyicosanoyl-CoA [endoplasmic reticulum membrane]
   Genes: PHS1

59. elongase II or III (3-oxoicosanoyl-CoA) (No2)
   pmet_r_2157 [endoplasmic reticulum membrane] + 0.00010288 prot_P40319 [cytoplasm] → CO2 [endoplasmic reticulum membrane] + CoA [endoplasmic reticulum membrane] + 3-oxoicosanoyl-CoA [endoplasmic reticulum membrane]
   Genes: ELO3

60. stearoyl-CoA desaturase (n-C18:0CoA -> n-C18:1CoA), ER membrane (No1)
   H+ [endoplasmic reticulum membrane] + stearoyl-CoA [endoplasmic reticulum membrane] + oxygen [endoplasmic reticulum membrane] + NADH [endoplasmic reticulum membrane] + 0.00079365 prot_P21147 [cytoplasm] → 2 H2O [endoplasmic reticulum membrane] + NAD [endoplasmic reticulum membrane] + oleoyl-CoA [endoplasmic reticulum membrane]
   Genes: OLE1

61. B-hydroxyacyl-CoA dehydratase (trans-octadec-2-enoyl-CoA) (reversible) (No1)
   H2O [endoplasmic reticulum membrane] + trans-octadec-2-enoyl-CoA [endoplasmic reticulum membrane] + 2.9551e-10 prot_P40857 [cytoplasm] → 3-hydroxyoctadecanoyl-CoA [endoplasmic reticulum membrane]
   Genes: PHS1

62. palmitoyl-CoA desaturase (n-C16:0CoA -> n-C16:1CoA), ER membrane (No1)
   H+ [endoplasmic reticulum membrane] + palmitoyl-CoA [endoplasmic reticulum membrane] + oxygen [endoplasmic reticulum membrane] + NADH [endoplasmic reticulum membrane] + 0.00055556 prot_P21147 [cytoplasm] → 2 H2O [endoplasmic reticulum membrane] + palmitoleoyl-CoA(4-) [endoplasmic reticulum membrane] + NAD [endoplasmic reticulum membrane]
   Genes: OLE1

63. B-hydroxyacyl-CoA dehydratase (trans-hexadec-2-enoyl-CoA) (reversible) (No1)
   H2O [endoplasmic reticulum membrane] + trans-hexadec-2-enoyl-CoA [endoplasmic reticulum membrane] + 2.9551e-10 prot_P40857 [cytoplasm] → (S)-3-hydroxypalmitoyl-CoA [endoplasmic reticulum membrane]
   Genes: PHS1

64. B-hydroxyacyl-CoA dehydratase (trans-tetradec-2-enoyl-CoA) (reversible) (No1)
   H2O [endoplasmic reticulum membrane] + trans-tetradec-2-enoyl-CoA [endoplasmic reticulum membrane] + 2.9551e-10 prot_P40857 [cytoplasm] → (S)-3-hydroxytetradecanoyl-CoA [endoplasmic reticulum membrane]
   Genes: PHS1

65. peroxisomal acyl-CoA thioesterase (16:1) (No1)
   H2O [peroxisome] + palmitoleoyl-CoA(4-) [peroxisome] + 3.1214e-06 prot_P41903 [cytoplasm] → CoA [peroxisome] + H+ [peroxisome] + palmitoleate [peroxisome]
   Genes: TES1

66. peroxisomal acyl-CoA thioesterase (18:1) (No1)
   H2O [peroxisome] + oleoyl-CoA [peroxisome] + 3.1214e-06 prot_P41903 [cytoplasm] → CoA [peroxisome] + H+ [peroxisome] + oleate [peroxisome]
   Genes: TES1

67. acyl-CoA oxidase (palmitoleoyl-CoA) (No1)
   oxygen [peroxisome] + palmitoleoyl-CoA(4-) [peroxisome] + 3.2337e-05 prot_P13711 [cytoplasm] → hydrogen peroxide [peroxisome] + trans-2,cis-9-hexadecadienoyl-CoA [peroxisome]
   Genes: POX1

68. acyl-CoA oxidase (oleoyl-CoA) (No1)
   oleoyl-CoA [peroxisome] + oxygen [peroxisome] + 3.2337e-05 prot_P13711 [cytoplasm] → hydrogen peroxide [peroxisome] + trans-2,cis-9-octadecadienoyl-CoA [peroxisome]
   Genes: POX1

69. acetyl-CoA C-acyltransferase (acetyl-CoA) (No1)
   CoA [peroxisome] + acetoacetyl-CoA [peroxisome] + 1.8769e-05 prot_P27796 [cytoplasm] → 2 acetyl-CoA [peroxisome]
   Genes: POT1

70. acetyl-CoA C-acyltransferase (butanoyl-CoA) (No1)
   CoA [peroxisome] + 3-oxohexanoyl-CoA [peroxisome] + 1.8769e-05 prot_P27796 [cytoplasm] → acetyl-CoA [peroxisome] + butanoyl-CoA [peroxisome]
   Genes: POT1

71. peroxisomal acyl-CoA thioesterase (4:0) (No1)
   H2O [peroxisome] + butanoyl-CoA [peroxisome] + 3.1214e-06 prot_P41903 [cytoplasm] → CoA [peroxisome] + H+ [peroxisome] + butyrate [peroxisome]
   Genes: TES1

72. acyl-CoA oxidase (butanoyl-CoA) (No1)
   oxygen [peroxisome] + butanoyl-CoA [peroxisome] + 3.2337e-05 prot_P13711 [cytoplasm] → hydrogen peroxide [peroxisome] + but-2-enoyl-CoA [peroxisome]
   Genes: POX1

73. acetyl-CoA C-acyltransferase (hexanoyl-CoA) (No1)
   CoA [peroxisome] + 3-oxooctanoyl-CoA [peroxisome] + 1.8769e-05 prot_P27796 [cytoplasm] → acetyl-CoA [peroxisome] + hexanoyl-CoA [peroxisome]
   Genes: POT1

74. peroxisomal acyl-CoA thioesterase (6:0) (No1)
   H2O [peroxisome] + hexanoyl-CoA [peroxisome] + 0.023148 prot_P41903 [cytoplasm] → CoA [peroxisome] + H+ [peroxisome] + hexanoate [peroxisome]
   Genes: TES1

75. acyl-CoA oxidase (hexanoyl-CoA) (No1)
   oxygen [peroxisome] + hexanoyl-CoA [peroxisome] + 3.2337e-05 prot_P13711 [cytoplasm] → hydrogen peroxide [peroxisome] + trans-hex-2-enoyl-CoA [peroxisome]
   Genes: POX1

76. acetyl-CoA C-acyltransferase (stearoyl-CoA) (No1)
   CoA [peroxisome] + 3-oxoicosanoyl-CoA [peroxisome] + 1.8769e-05 prot_P27796 [cytoplasm] → acetyl-CoA [peroxisome] + stearoyl-CoA [peroxisome]
   Genes: POT1

77. acyl-CoA oxidase (octadecanoyl-CoA) (No1)
   oxygen [peroxisome] + stearoyl-CoA [peroxisome] + 3.2337e-05 prot_P13711 [cytoplasm] → hydrogen peroxide [peroxisome] + trans-octadec-2-enoyl-CoA [peroxisome]
   Genes: POX1

78. peroxisomal acyl-CoA thioesterase (No1)
   H2O [peroxisome] + stearoyl-CoA [peroxisome] + 0.01462 prot_P41903 [cytoplasm] → CoA [peroxisome] + H+ [peroxisome] + stearate [peroxisome]
   Genes: TES1

79. acetyl-CoA C-acyltransferase (icosanoyl-CoA) (No1)
   CoA [peroxisome] + 3-oxodocosanoyl-CoA [peroxisome] + 1.8769e-05 prot_P27796 [cytoplasm] → acetyl-CoA [peroxisome] + icosanoyl-CoA [peroxisome]
   Genes: POT1

80. acyl-CoA oxidase (icosanoyl-CoA) (No1)
   oxygen [peroxisome] + icosanoyl-CoA [peroxisome] + 3.2337e-05 prot_P13711 [cytoplasm] → hydrogen peroxide [peroxisome] + trans-icos-2-enoyl-CoA [peroxisome]
   Genes: POX1

81. acetyl-CoA C-acyltransferase (docosanoyl-CoA) (No1)
   CoA [peroxisome] + 3-oxotetracosanoyl-CoA [peroxisome] + 1.8769e-05 prot_P27796 [cytoplasm] → acetyl-CoA [peroxisome] + docosanoyl-CoA [peroxisome]
   Genes: POT1

82. acyl-CoA oxidase (docosanoyl-CoA) (No1)
   oxygen [peroxisome] + docosanoyl-CoA [peroxisome] + 3.2337e-05 prot_P13711 [cytoplasm] → hydrogen peroxide [peroxisome] + trans-docos-2-enoyl-CoA [peroxisome]
   Genes: POX1

83. acetyl-CoA C-acyltransferase (cis-tetradec-7-enoyl-CoA) (No1)
   CoA [peroxisome] + 3-oxo-cis-hexadec-9-enoyl-CoA [peroxisome] + 1.8769e-05 prot_P27796 [cytoplasm] → acetyl-CoA [peroxisome] + cis-tetradec-7-enoyl-CoA [peroxisome]
   Genes: POT1

84. acyl-CoA oxidase (cis-tetradec-7-enoyl-CoA) (No1)
   oxygen [peroxisome] + cis-tetradec-7-enoyl-CoA [peroxisome] + 3.2337e-05 prot_P13711 [cytoplasm] → hydrogen peroxide [peroxisome] + trans-2,cis-7-tetradecadienoyl-CoA [peroxisome]
   Genes: POX1

85. acetyl-CoA C-acyltransferase (cis-dodec-5-enoyl-CoA) (No1)
   CoA [peroxisome] + 3-oxo-cis-tetradec-7-enoyl-CoA [peroxisome] + 1.8769e-05 prot_P27796 [cytoplasm] → acetyl-CoA [peroxisome] + cis-dodec-5-enoyl-CoA [peroxisome]
   Genes: POT1

86. acyl-CoA oxidase (cis-dodec-5-enoyl-CoA) (No1)
   oxygen [peroxisome] + cis-dodec-5-enoyl-CoA [peroxisome] + 3.2337e-05 prot_P13711 [cytoplasm] → hydrogen peroxide [peroxisome] + trans-2,cis-5-dodecadienoyl-CoA [peroxisome]
   Genes: POX1

87. acetyl-CoA C-acyltransferase (cis-dec-3-enoyl-CoA) (No1)
   CoA [peroxisome] + 3-oxo-cis-dodec-5-enoyl-CoA [peroxisome] + 1.8769e-05 prot_P27796 [cytoplasm] → acetyl-CoA [peroxisome] + cis-dec-3-enoyl-CoA [peroxisome]
   Genes: POT1

88. acetyl-CoA C-acyltransferase (cis-hexadec-7-enoyl-CoA) (No1)
   CoA [peroxisome] + 3-oxo-cis-octadec-9-enoyl-CoA [peroxisome] + 1.8769e-05 prot_P27796 [cytoplasm] → acetyl-CoA [peroxisome] + cis-hexadec-7-enoyl-CoA [peroxisome]
   Genes: POT1

89. acyl-CoA oxidase (cis-hexadec-7-enoyl-CoA) (No1)
   oxygen [peroxisome] + cis-hexadec-7-enoyl-CoA [peroxisome] + 3.2337e-05 prot_P13711 [cytoplasm] → hydrogen peroxide [peroxisome] + trans-2,cis-7-hexadecadienoyl-CoA [peroxisome]
   Genes: POX1

90. acetyl-CoA C-acyltransferase (cis-tetradec-5-enoyl-CoA) (No1)
   CoA [peroxisome] + 3-oxo-cis-hexadec-7-enoyl-CoA [peroxisome] + 1.8769e-05 prot_P27796 [cytoplasm] → acetyl-CoA [peroxisome] + cis-tetradec-5-enoyl-CoA [peroxisome]
   Genes: POT1

91. acyl-CoA oxidase (cis-tetradec-5-enoyl-CoA) (No1)
   oxygen [peroxisome] + cis-tetradec-5-enoyl-CoA [peroxisome] + 3.2337e-05 prot_P13711 [cytoplasm] → hydrogen peroxide [peroxisome] + trans-2,cis-5-tetradecadienoyl-CoA [peroxisome]
   Genes: POX1

92. acetyl-CoA C-acyltransferase (cis-dodec-3-enoyl-CoA) (No1)
   CoA [peroxisome] + 3-oxo-cis-tetradec-5-enoyl-CoA [peroxisome] + 1.8769e-05 prot_P27796 [cytoplasm] → acetyl-CoA [peroxisome] + cis-dodec-3-enoyl-CoA [peroxisome]
   Genes: POT1